Polaromonas_sp._JS666_SEED_model (yw595/SEED): Threonine and Homoserine Biosynthesis
Organism: Polaromonas sp. JS666
4 reactions and 6 genes.

1. L-Homoserine:NAD+ oxidoreductase (rxn01301), EC 1.1.1.3
   NAD + L-Homoserine <-> NADH + H+ + L-Aspartate4-semialdehyde  (cytosol)
   Genes: (peg.2368) or (peg.3887) or (peg.756)

2. O-Phospho-L-homoserine phospho-lyase (adding water) (rxn01069), EC 4.2.99.2
   H2O + O-Phospho-L-homoserine -> Phosphate + H+ + L-Threonine  (cytosol)
   Genes: peg.3886

3. ATP:L-aspartate 4-phosphotransferase (rxn00337), EC 2.7.2.4
   ATP + L-Aspartate + H+ <-> ADP + 4-Phospho-L-aspartate  (cytosol)
   Genes: peg.5451

4. L-Aspartate-4-semialdehyde:NADP+ oxidoreductase (phosphorylating) (rxn01643), EC 1.2.1.11
   NADPH + 4-Phospho-L-aspartate -> NADP + Phosphate + L-Aspartate4-semialdehyde  (cytosol)
   Genes: peg.5160

Genes: peg.2368, peg.3887, peg.756, peg.3886, peg.5451, peg.5160